One subsystem of 1196184.3 (emmamglass/PATHGENN), a genome-scale metabolic model of Listeria monocytogenes serotype 1/2a str. 08-6997: 10 reactions and 38 genes.
The model file names no subsystems; reactions are grouped by the subsystem or pathway that their identifiers have in BiGG, VMH, KEGG or MetaCyc, so a group may be only a fragment of its pathway.
Identifiers like lmo:lmo0507 are KEGG genes, often of other species, which seem to stand in for this genome's matching genes.

1. Protein-N(pai)-phosphohistidine:sugar N(pai)-phosphotransferase, EC 2.7.1.69
   Dulcose + Protein N-pros-phosphohistidine <=> Galactitol 1-phosphate + Protein histidine  (cytosol)
   Genes: lmo:lmo0507 or lmo:lmo0503 or lmo:lmo2667 or lmn:LM5578_0195 or lmo:lmo2098 or lmo:lmo2666 or lmo:lmo0508 or lmn:LM5578_2298 or lmo:lmo2097

2. Protein-N(pai)-phosphohistidine:sugar N(pai)-phosphotransferase, EC 2.7.1.69
   beta-Lactose + Protein N-pros-phosphohistidine <=> Lactose-6-phosphate + Protein histidine  (cytosol)
   Genes: eft:M395_00605 or erm:EYR00_14535 or liv:LIV_0816 or sff:FOB90_00990 or lct:BI355_1205 or csb:CLSA_c41100 or eat:EAT1b_1051 or sri:SELR_04240 or ssch:LH95_06740 or sfq:C7J90_06165 or lmoe:BN418_1054 or seri:SERIO_v1c00550 or spat:A0O21_01305 or ser:SERP1791 or ssb:SSUBM407_0887

3. Protein-N(Pai)-Phosphohistidine:D-Galactosamine N(Pai)-Phosphotransferase, EC 2.7.1.69
   D-Chondrosamine + Protein N-pros-phosphohistidine <=> D-Galactosamine 6-phosphate + Protein histidine  (cytosol)
   Genes: ppe:PEPE_0171

4. Sucrose Alpha-Glucohydrolase, EC 3.2.1.10, 3.2.1.20, 3.2.1.26
   Sucrose + H2O <=> D-Fructose + ALPHA-D-GLUCOSE  (cytosol)
   Genes: lmn:LM5578_0300 or cay:CEA_G2898 or fln:FLA_4894 or lmn:LM5578_2835 or saca:FFV09_16835 or lmn:LM5578_2834 or hba:Hbal_2466

5. 4-epimerase, EC 5.1.3.2
   UDP-glucose <=> UDP-galactose  (cytosol)
   Genes: lmn:LM5578_2672 or mcl:MCCL_0656 or caby:Cabys_1533

6. CTP:D-Tagatose 6-phosphate 1-phosphotransferase, EC 2.7.1.11
   D-Tagatose 6-phosphate + CTP <=> H+ + CDP + D-Tagatose 1,6-biphosphate  (cytosol)
   Genes: lmo:lmo1571

7. D-Tagatose 1,6-Bisphosphate D-Glyceraldehyde-3-Phosphate-Lyase (Glycerone-Phosphate-Forming), EC 4.1.2.40
   D-Tagatose 1,6-biphosphate <=> Glycerone-phosphate + Glyceraldehyde3-phosphate  (cytosol)
   Genes: lmo:lmo0539 or leo:AMK43_01060

8. ITP:D-Tagatose 6-phosphate 1-phosphotransferase, EC 2.7.1.11
   ITP + D-Tagatose 6-phosphate <=> H+ + IDP + D-Tagatose 1,6-biphosphate  (cytosol)
   Genes: lmo:lmo1571

9. UTP:D-Tagatose 6-phosphate 1-phosphotransferase, EC 2.7.1.11
   UTP + D-Tagatose 6-phosphate <=> UDP + H+ + D-Tagatose 1,6-biphosphate  (cytosol)
   Genes: lmo:lmo1571

10. ATP:D-tagatose-6-phosphate 1-phosphotransferase, EC 2.7.1.11, 2.7.1.144, 2.7.1.56
   ATP + D-Tagatose 6-phosphate <=> ADP + H+ + D-Tagatose 1,6-biphosphate  (cytosol)
   Genes: lmo:lmo1571

Subsystem: Galactose metabolism